# Valine, leucine and isoleucine biosynthesis - Staphylococcus aureus MS4
KEGG pathway sams00290
Organism: Staphylococcus aureus MS4 (Prokaryotes > Bacteria > Bacilli > Staphylococcus)
Derived from the reference map by orthology, which does not show that the pathway is active here.
Class: Metabolism > Amino acid metabolism

## Reactions
  Pyruvate => (S)-2-Acetolactate. (S)-2-Acetolactate + CO2 <=> 2 Pyruvate (R00226, EC 2.2.1.6). Catalysed by acetolactate synthase I/II/III large subunit: NI36_10905.
  3-Methyl-2-oxobutanoic acid => L-Valine. L-Valine + 2-Oxoglutarate <=> 3-Methyl-2-oxobutanoic acid + L-Glutamate (R01214, EC 2.6.1.42). Catalysed by branched-chain amino acid aminotransferase: NI36_02755.
  2-Oxobutanoate => (S)-2-Aceto-2-hydroxybutanoate. Pyruvate + 2-Oxobutanoate <=> (S)-2-Aceto-2-hydroxybutanoate + CO2 (R08648, EC 2.2.1.6). Catalysed by acetolactate synthase I/II/III large subunit: NI36_10905.
  (S)-3-Methyl-2-oxopentanoic acid => L-Isoleucine. L-Isoleucine + 2-Oxoglutarate <=> (S)-3-Methyl-2-oxopentanoic acid + L-Glutamate (R02199, EC 2.6.1.42). Catalysed by branched-chain amino acid aminotransferase: NI36_02755.
  L-Threonine => 2-Oxobutanoate. L-Threonine <=> 2-Oxobutanoate + Ammonia (R00996, EC 4.3.1.19). Catalysed by threonine dehydratase: NI36_07105.
  3-Methyl-2-oxobutanoic acid + Acetyl-CoA => alpha-Isopropylmalate. alpha-Isopropylmalate + CoA <=> Acetyl-CoA + 3-Methyl-2-oxobutanoic acid + H2O (R01213, EC 2.3.3.13). Catalysed by 2-isopropylmalate synthase: NI36_04625.
  L-Leucine <=> 4-Methyl-2-oxopentanoate. L-Leucine + 2-Oxoglutarate <=> 4-Methyl-2-oxopentanoate + L-Glutamate (R01090, EC 2.6.1.42). Catalysed by branched-chain amino acid aminotransferase: NI36_02755.
